Metabolic pathways - Tolypothrix sp. PCC 7910 (part 1 of 7)
KEGG pathway toq01100
Organism: Tolypothrix sp. PCC 7910 (Prokaryotes > Bacteria > Cyanobacteriota > Tolypothrix)
The steps and any description are KEGG's general ones. This genome's genes are matched to them by orthology.
Class: Pathway map

Fatty acid biosynthesis, elongation (module M00083, complete in this genome)
Step 1: Acetyl-[acyl-carrier protein] + Malonyl-[acyl-carrier protein] <=> Acetoacetyl-[acp]. Acetyl-[acyl-carrier protein] + Malonyl-[acyl-carrier protein] <=> Acetoacetyl-[acp] + CO2 + Acyl-carrier protein (R04355, EC 2.3.1.179). Catalysed by 3-oxoacyl-[acyl-carrier-protein] synthase II: HCG51_02160, HCG51_15090, fabF (HCG51_32455).
Step 2: Acetoacetyl-[acp] <=> (3R)-3-Hydroxybutanoyl-[acyl-carrier protein]. (3R)-3-Hydroxybutanoyl-[acyl-carrier protein] + NADP+ <=> Acetoacetyl-[acp] + NADPH + H+ (R04533, EC 1.1.1.100). Catalysed by 3-oxoacyl-[acyl-carrier protein] reductase: HCG51_12985, HCG51_14195, HCG51_15355, fabG (HCG51_31350).
Step 3: (3R)-3-Hydroxybutanoyl-[acyl-carrier protein] <=> But-2-enoyl-[acyl-carrier protein]. (3R)-3-Hydroxybutanoyl-[acyl-carrier protein] <=> But-2-enoyl-[acyl-carrier protein] + H2O (R04428, EC 4.2.1.59). Catalysed by 3-hydroxyacyl-[acyl-carrier-protein] dehydratase: fabZ (HCG51_06565).
Step 4: But-2-enoyl-[acyl-carrier protein] <=> Butyryl-[acp]. Butyryl-[acp] + NAD+ <=> But-2-enoyl-[acyl-carrier protein] + NADH + H+ (R04429, EC 1.3.1.9). Catalysed by enoyl-[acyl-carrier protein] reductase I: fabI (HCG51_24100). Alternatively: Butyryl-[acp] + NADP+ <=> But-2-enoyl-[acyl-carrier protein] + NADPH + H+ (R04430, EC 1.3.1.10). Catalysed by enoyl-[acyl-carrier protein] reductase I: fabI.
Step 5: Butyryl-[acp] + Malonyl-[acyl-carrier protein] <=> 3-Oxohexanoyl-[acp]. Butyryl-[acp] + Malonyl-[acyl-carrier protein] <=> 3-Oxohexanoyl-[acp] + CO2 + Acyl-carrier protein (R04952, EC 2.3.1.179). Catalysed by 3-oxoacyl-[acyl-carrier-protein] synthase II: HCG51_02160, HCG51_15090, fabF.
Step 6: 3-Oxohexanoyl-[acp] <=> (3R)-3-Hydroxyhexanoyl-[acyl-carrier protein]. (3R)-3-Hydroxyhexanoyl-[acyl-carrier protein] + NADP+ <=> 3-Oxohexanoyl-[acp] + NADPH + H+ (R04953, EC 1.1.1.100). Catalysed by 3-oxoacyl-[acyl-carrier protein] reductase: HCG51_12985, HCG51_14195, HCG51_15355, fabG.
Step 7: (3R)-3-Hydroxyhexanoyl-[acyl-carrier protein] <=> trans-Hex-2-enoyl-[acp]. (3R)-3-Hydroxyhexanoyl-[acyl-carrier protein] <=> trans-Hex-2-enoyl-[acp] + H2O (R04954, EC 4.2.1.59). Catalysed by 3-hydroxyacyl-[acyl-carrier-protein] dehydratase: fabZ.
Step 8: trans-Hex-2-enoyl-[acp] <=> Hexanoyl-[acp]. Hexanoyl-[acp] + NAD+ <=> trans-Hex-2-enoyl-[acp] + NADH + H+ (R04955, EC 1.3.1.9). Catalysed by enoyl-[acyl-carrier protein] reductase I: fabI. Alternatively: Hexanoyl-[acp] + NADP+ <=> trans-Hex-2-enoyl-[acp] + NADPH + H+ (R04956, EC 1.3.1.10). Catalysed by enoyl-[acyl-carrier protein] reductase I: fabI.
Step 9: Hexanoyl-[acp] + Malonyl-[acyl-carrier protein] <=> 3-Oxooctanoyl-[acp]. Hexanoyl-[acp] + Malonyl-[acyl-carrier protein] <=> 3-Oxooctanoyl-[acp] + CO2 + Acyl-carrier protein (R04957, EC 2.3.1.179). Catalysed by 3-oxoacyl-[acyl-carrier-protein] synthase II: HCG51_02160, HCG51_15090, fabF.
Step 10: 3-Oxooctanoyl-[acp] <=> (3R)-3-Hydroxyoctanoyl-[acyl-carrier protein]. (3R)-3-Hydroxyoctanoyl-[acyl-carrier protein] + NADP+ <=> 3-Oxooctanoyl-[acp] + NADPH + H+ (R04536, EC 1.1.1.100). Catalysed by 3-oxoacyl-[acyl-carrier protein] reductase: HCG51_12985, HCG51_14195, HCG51_15355, fabG.
Step 11: (3R)-3-Hydroxyoctanoyl-[acyl-carrier protein] <=> trans-Oct-2-enoyl-[acp]. (3R)-3-Hydroxyoctanoyl-[acyl-carrier protein] <=> trans-Oct-2-enoyl-[acp] + H2O (R04537, EC 4.2.1.59). Catalysed by 3-hydroxyacyl-[acyl-carrier-protein] dehydratase: fabZ.
Step 12: trans-Oct-2-enoyl-[acp] <=> Octanoyl-[acp]. Octanoyl-[acp] + NAD+ <=> trans-Oct-2-enoyl-[acp] + NADH + H+ (R04958, EC 1.3.1.9). Catalysed by enoyl-[acyl-carrier protein] reductase I: fabI. Alternatively: Octanoyl-[acp] + NADP+ <=> trans-Oct-2-enoyl-[acp] + NADPH + H+ (R04959, EC 1.3.1.10). Catalysed by enoyl-[acyl-carrier protein] reductase I: fabI.
Step 13: Octanoyl-[acp] + Malonyl-[acyl-carrier protein] <=> 3-Oxodecanoyl-[acp]. Octanoyl-[acp] + Malonyl-[acyl-carrier protein] <=> 3-Oxodecanoyl-[acp] + CO2 + Acyl-carrier protein (R04960, EC 2.3.1.179). Catalysed by 3-oxoacyl-[acyl-carrier-protein] synthase II: HCG51_02160, HCG51_15090, fabF.
Step 14: 3-Oxodecanoyl-[acp] <=> (3R)-3-Hydroxydecanoyl-[acyl-carrier protein]. (3R)-3-Hydroxydecanoyl-[acyl-carrier protein] + NADP+ <=> 3-Oxodecanoyl-[acp] + NADPH (R04534, EC 1.1.1.100). Catalysed by 3-oxoacyl-[acyl-carrier protein] reductase: HCG51_12985, HCG51_14195, HCG51_15355, fabG.
Step 15: (3R)-3-Hydroxydecanoyl-[acyl-carrier protein] <=> trans-Dec-2-enoyl-[acp]. (3R)-3-Hydroxydecanoyl-[acyl-carrier protein] <=> trans-Dec-2-enoyl-[acp] + H2O (R04535, EC 4.2.1.59). Catalysed by 3-hydroxyacyl-[acyl-carrier-protein] dehydratase: fabZ.
Step 16: trans-Dec-2-enoyl-[acp] <=> Decanoyl-[acp]. Decanoyl-[acp] + NAD+ <=> trans-Dec-2-enoyl-[acp] + NADH + H+ (R04961, EC 1.3.1.9). Catalysed by enoyl-[acyl-carrier protein] reductase I: fabI. Alternatively: Decanoyl-[acp] + NADP+ <=> trans-Dec-2-enoyl-[acp] + NADPH + H+ (R04962, EC 1.3.1.10). Catalysed by enoyl-[acyl-carrier protein] reductase I: fabI.
Step 17: Decanoyl-[acp] + Malonyl-[acyl-carrier protein] <=> 3-Oxododecanoyl-[acp]. Decanoyl-[acp] + Malonyl-[acyl-carrier protein] <=> 3-Oxododecanoyl-[acp] + CO2 + Acyl-carrier protein (R04963, EC 2.3.1.179). Catalysed by 3-oxoacyl-[acyl-carrier-protein] synthase II: HCG51_02160, HCG51_15090, fabF.
Step 18: 3-Oxododecanoyl-[acp] <=> (3R)-3-Hydroxydodecanoyl-[acyl-carrier protein]. (3R)-3-Hydroxydodecanoyl-[acyl-carrier protein] + NADP+ <=> 3-Oxododecanoyl-[acp] + NADPH + H+ (R04964, EC 1.1.1.100). Catalysed by 3-oxoacyl-[acyl-carrier protein] reductase: HCG51_12985, HCG51_14195, HCG51_15355, fabG.
Step 19: (3R)-3-Hydroxydodecanoyl-[acyl-carrier protein] <=> trans-Dodec-2-enoyl-[acp]. (3R)-3-Hydroxydodecanoyl-[acyl-carrier protein] <=> trans-Dodec-2-enoyl-[acp] + H2O (R04965, EC 4.2.1.59). Catalysed by 3-hydroxyacyl-[acyl-carrier-protein] dehydratase: fabZ.
Step 20: trans-Dodec-2-enoyl-[acp] <=> Dodecanoyl-[acyl-carrier protein]. Dodecanoyl-[acyl-carrier protein] + NAD+ <=> trans-Dodec-2-enoyl-[acp] + NADH + H+ (R04724, EC 1.3.1.9). Catalysed by enoyl-[acyl-carrier protein] reductase I: fabI. Alternatively: Dodecanoyl-[acyl-carrier protein] + NADP+ <=> trans-Dodec-2-enoyl-[acp] + NADPH + H+ (R04725, EC 1.3.1.10). Catalysed by enoyl-[acyl-carrier protein] reductase I: fabI.
Step 21: Dodecanoyl-[acyl-carrier protein] + Malonyl-[acyl-carrier protein] <=> 3-Oxotetradecanoyl-[acp]. Dodecanoyl-[acyl-carrier protein] + Malonyl-[acyl-carrier protein] <=> 3-Oxotetradecanoyl-[acp] + CO2 + Acyl-carrier protein (R04726, EC 2.3.1.179). Catalysed by 3-oxoacyl-[acyl-carrier-protein] synthase II: HCG51_02160, HCG51_15090, fabF.
Step 22: 3-Oxotetradecanoyl-[acp] <=> (3R)-3-Hydroxytetradecanoyl-[acyl-carrier protein]. (3R)-3-Hydroxytetradecanoyl-[acyl-carrier protein] + NADP+ <=> 3-Oxotetradecanoyl-[acp] + NADPH + H+ (R04566, EC 1.1.1.100). Catalysed by 3-oxoacyl-[acyl-carrier protein] reductase: HCG51_12985, HCG51_14195, HCG51_15355, fabG.
Step 23: (3R)-3-Hydroxytetradecanoyl-[acyl-carrier protein] <=> trans-Tetradec-2-enoyl-[acp]. (3R)-3-Hydroxytetradecanoyl-[acyl-carrier protein] <=> trans-Tetradec-2-enoyl-[acp] + H2O (R04568, EC 4.2.1.59). Catalysed by 3-hydroxyacyl-[acyl-carrier-protein] dehydratase: fabZ.
Step 24: trans-Tetradec-2-enoyl-[acp] <=> Tetradecanoyl-[acp]. Tetradecanoyl-[acp] + NAD+ <=> trans-Tetradec-2-enoyl-[acp] + NADH + H+ (R04966, EC 1.3.1.9). Catalysed by enoyl-[acyl-carrier protein] reductase I: fabI. Alternatively: Tetradecanoyl-[acp] + NADP+ <=> trans-Tetradec-2-enoyl-[acp] + NADPH + H+ (R04967, EC 1.3.1.10). Catalysed by enoyl-[acyl-carrier protein] reductase I: fabI.
Step 25: Tetradecanoyl-[acp] + Malonyl-[acyl-carrier protein] <=> 3-Oxohexadecanoyl-[acp]. Tetradecanoyl-[acp] + Malonyl-[acyl-carrier protein] <=> 3-Oxohexadecanoyl-[acp] + CO2 + Acyl-carrier protein (R04968, EC 2.3.1.179). Catalysed by 3-oxoacyl-[acyl-carrier-protein] synthase II: HCG51_02160, HCG51_15090, fabF.
Step 26: 3-Oxohexadecanoyl-[acp] <=> (3R)-3-Hydroxypalmitoyl-[acyl-carrier protein]. (3R)-3-Hydroxypalmitoyl-[acyl-carrier protein] + NADP+ <=> 3-Oxohexadecanoyl-[acp] + NADPH + H+ (R04543, EC 1.1.1.100). Catalysed by 3-oxoacyl-[acyl-carrier protein] reductase: HCG51_12985, HCG51_14195, HCG51_15355, fabG.
Step 27: (3R)-3-Hydroxypalmitoyl-[acyl-carrier protein] <=> trans-Hexadec-2-enoyl-[acp]. (3R)-3-Hydroxypalmitoyl-[acyl-carrier protein] <=> trans-Hexadec-2-enoyl-[acp] + H2O (R04544, EC 4.2.1.59). Catalysed by 3-hydroxyacyl-[acyl-carrier-protein] dehydratase: fabZ.
Step 28: trans-Hexadec-2-enoyl-[acp] <=> Hexadecanoyl-[acp]. Hexadecanoyl-[acp] + NAD+ <=> trans-Hexadec-2-enoyl-[acp] + NADH + H+ (R04969, EC 1.3.1.9). Catalysed by enoyl-[acyl-carrier protein] reductase I: fabI. Alternatively: Hexadecanoyl-[acp] + NADP+ <=> trans-Hexadec-2-enoyl-[acp] + NADPH + H+ (R04970, EC 1.3.1.10). Catalysed by enoyl-[acyl-carrier protein] reductase I: fabI.

Reductive pentose phosphate cycle (Calvin cycle) (module M00165, complete in this genome)
Step 1: CO2 + D-Ribulose 1,5-bisphosphate <=> 3-Phospho-D-glycerate. D-Ribulose 1,5-bisphosphate + CO2 + H2O <=> 2 3-Phospho-D-glycerate (R00024, EC 4.1.1.39). Catalysed by ribulose-bisphosphate carboxylase large chain: HCG51_21245; ribulose-bisphosphate carboxylase small chain: HCG51_21235.
Step 2: 3-Phospho-D-glycerate <=> 3-Phospho-D-glyceroyl phosphate. ATP + 3-Phospho-D-glycerate <=> ADP + 3-Phospho-D-glyceroyl phosphate (R01512, EC 2.7.2.3). Catalysed by phosphoglycerate kinase: HCG51_12520.
Step 3: 3-Phospho-D-glyceroyl phosphate <=> D-Glyceraldehyde 3-phosphate. D-Glyceraldehyde 3-phosphate + Orthophosphate + NAD+ <=> 3-Phospho-D-glyceroyl phosphate + NADH + H+ (R01061, EC 1.2.1.12, 1.2.1.59). Catalysed by glyceraldehyde 3-phosphate dehydrogenase (phosphorylating): gap (HCG51_17945); glyceraldehyde-3-phosphate dehydrogenase (NAD(P)+) (phosphorylating): HCG51_06105. Alternatively: D-Glyceraldehyde 3-phosphate + Orthophosphate + NADP+ <=> 3-Phospho-D-glyceroyl phosphate + NADPH + H+ (R01063, EC 1.2.1.59). Catalysed by glyceraldehyde-3-phosphate dehydrogenase (NAD(P)+) (phosphorylating): HCG51_06105.
Step 4: D-Glyceraldehyde 3-phosphate <=> Glycerone phosphate (R01015, EC 5.3.1.1). Catalysed by triosephosphate isomerase (TIM): HCG51_24135.
Step 5: D-Glyceraldehyde 3-phosphate + Glycerone phosphate <=> D-Fructose 1,6-bisphosphate. D-Fructose 1,6-bisphosphate <=> Glycerone phosphate + D-Glyceraldehyde 3-phosphate (R01068, EC 4.1.2.13). Catalysed by fructose-bisphosphate aldolase, class II: fba (HCG51_07210); fructose-bisphosphate aldolase, class I: HCG51_32630.
Step 6: D-Fructose 1,6-bisphosphate <=> D-Fructose 6-phosphate. D-Fructose 1,6-bisphosphate + H2O <=> D-Fructose 6-phosphate + Orthophosphate (R00762, EC 3.1.3.11). Catalysed by fructose-1,6-bisphosphatase I: fbp (HCG51_18335); fructose-1,6-bisphosphatase II / sedoheptulose-1,7-bisphosphatase: glpX (HCG51_18385).
Step 7: D-Fructose 6-phosphate + D-Glyceraldehyde 3-phosphate <=> D-Erythrose 4-phosphate + D-Xylulose 5-phosphate (R01067, EC 2.2.1.1). Catalysed by transketolase: tkt (HCG51_32450).
Step 8: D-Erythrose 4-phosphate + Glycerone phosphate <=> Sedoheptulose 1,7-bisphosphate. Sedoheptulose 1,7-bisphosphate <=> Glycerone phosphate + D-Erythrose 4-phosphate (R01829, EC 4.1.2.13). Catalysed by fructose-bisphosphate aldolase, class II: fba; fructose-bisphosphate aldolase, class I: HCG51_32630.
Step 9: From the product of step 7: D-Erythrose 4-phosphate + D-Fructose 6-phosphate <=> Sedoheptulose 7-phosphate + D-Glyceraldehyde 3-phosphate. Sedoheptulose 7-phosphate + D-Glyceraldehyde 3-phosphate <=> D-Erythrose 4-phosphate + D-Fructose 6-phosphate (R08575, EC 2.2.1.2). Catalysed by transaldolase: HCG51_17935, tal (HCG51_18330), HCG51_29480.
Step 10: From the product of step 8: Sedoheptulose 1,7-bisphosphate <=> Sedoheptulose 7-phosphate. Sedoheptulose 1,7-bisphosphate + H2O <=> Sedoheptulose 7-phosphate + Orthophosphate (R01845, EC 3.1.3.11, 3.1.3.37). Catalysed by fructose-1,6-bisphosphatase II / sedoheptulose-1,7-bisphosphatase: glpX.
Step 11: Sedoheptulose 7-phosphate + D-Glyceraldehyde 3-phosphate <=> D-Ribose 5-phosphate + D-Xylulose 5-phosphate (R01641, EC 2.2.1.1). Catalysed by transketolase: tkt.
Step 12: D-Ribose 5-phosphate <=> D-Ribulose 5-phosphate (R01056, EC 5.3.1.6). Catalysed by ribose 5-phosphate isomerase A: rpiA (HCG51_19175).
Step 13: From the product of step 11: D-Xylulose 5-phosphate <=> D-Ribulose 5-phosphate. D-Ribulose 5-phosphate <=> D-Xylulose 5-phosphate (R01529, EC 5.1.3.1). Catalysed by ribulose-phosphate 3-epimerase: HCG51_05425.
Step 14: D-Ribulose 5-phosphate <=> D-Ribulose 1,5-bisphosphate. ATP + D-Ribulose 5-phosphate <=> ADP + D-Ribulose 1,5-bisphosphate (R01523, EC 2.7.1.19). Catalysed by phosphoribulokinase: HCG51_12555, HCG51_17875.

Tocopherol/tocotorienol biosynthesis, homogentisate + phytyl/geranylgeranyl-PP => tocopherol/tocotorienol (module M00112, complete in this genome)
Step 1: Phytyl diphosphate + Homogentisate <=> 2-Methyl-6-phytylquinol. Phytyl diphosphate + Homogentisate <=> 2-Methyl-6-phytylquinol + Diphosphate + CO2 (R07500, EC 2.5.1.115). Catalysed by homogentisate phytyltransferase / homogentisate geranylgeranyltransferase: HCG51_14310.
Step 2: 2-Methyl-6-phytylquinol <=> 2,3-Dimethyl-5-phytylquinol. 2-Methyl-6-phytylquinol + S-Adenosyl-L-methionine <=> 2,3-Dimethyl-5-phytylquinol + S-Adenosyl-L-homocysteine (R07501, EC 2.1.1.295). Catalysed by MPBQ/MSBQ methyltransferase: HCG51_02875.
Step 3: 2,3-Dimethyl-5-phytylquinol <=> gamma-Tocopherol (R07502, EC 5.5.1.24). Catalysed by tocopherol cyclase: HCG51_00045.
Step 4: gamma-Tocopherol <=> alpha-Tocopherol. S-Adenosyl-L-methionine + gamma-Tocopherol <=> S-Adenosyl-L-homocysteine + alpha-Tocopherol (R07236, EC 2.1.1.95). Catalysed by tocopherol O-methyltransferase: HCG51_14305.
Step 5: From the product of step 1: 2-Methyl-6-phytylquinol <=> delta-Tocopherol (R07503, EC 5.5.1.24). Catalysed by tocopherol cyclase: HCG51_00045.
Step 6: delta-Tocopherol <=> beta-Tocopherol. delta-Tocopherol + S-Adenosyl-L-methionine <=> beta-Tocopherol + S-Adenosyl-L-homocysteine (R07504, EC 2.1.1.95). Catalysed by tocopherol O-methyltransferase: HCG51_14305.
Step 7: From the substrate of step 1: Geranylgeranyl diphosphate + Homogentisate <=> 6-Geranylgeranyl-2-methylbenzene-1,4-diol. Geranylgeranyl diphosphate + Homogentisate <=> Diphosphate + 6-Geranylgeranyl-2-methylbenzene-1,4-diol + CO2 (R10708, EC 2.5.1.116). Catalysed by homogentisate phytyltransferase / homogentisate geranylgeranyltransferase: HCG51_14310.
Step 8: 6-Geranylgeranyl-2-methylbenzene-1,4-diol <=> 6-Geranylgeranyl-2,3-dimethylbenzene-1,4-diol. S-Adenosyl-L-methionine + 6-Geranylgeranyl-2-methylbenzene-1,4-diol <=> S-Adenosyl-L-homocysteine + 6-Geranylgeranyl-2,3-dimethylbenzene-1,4-diol (R10710, EC 2.1.1.295). Catalysed by MPBQ/MSBQ methyltransferase: HCG51_02875.
Step 9: 6-Geranylgeranyl-2,3-dimethylbenzene-1,4-diol <=> gamma-Tocotrienol. gamma-Tocotrienol <=> 6-Geranylgeranyl-2,3-dimethylbenzene-1,4-diol (R10624, EC 5.5.1.24). Catalysed by tocopherol cyclase: HCG51_00045.
Step 10: gamma-Tocotrienol <=> alpha-Tocotrienol. S-Adenosyl-L-methionine + gamma-Tocotrienol <=> S-Adenosyl-L-homocysteine + alpha-Tocotrienol (R10491, EC 2.1.1.95). Catalysed by tocopherol O-methyltransferase: HCG51_14305.
Step 11: From the product of step 7: 6-Geranylgeranyl-2-methylbenzene-1,4-diol <=> delta-Tocotrienol. delta-Tocotrienol <=> 6-Geranylgeranyl-2-methylbenzene-1,4-diol (R10623, EC 5.5.1.24). Catalysed by tocopherol cyclase: HCG51_00045.
Step 12: delta-Tocotrienol <=> beta-Tocotrienol. S-Adenosyl-L-methionine + delta-Tocotrienol <=> S-Adenosyl-L-homocysteine + beta-Tocotrienol (R10492, EC 2.1.1.95). Catalysed by tocopherol O-methyltransferase: HCG51_14305.

De novo purine biosynthesis, PRPP + glutamine => IMP (module M00048, complete in this genome)
Step 1: 5-Phospho-alpha-D-ribose 1-diphosphate + L-Glutamine <=> 5-Phosphoribosylamine. 5-Phosphoribosylamine + Diphosphate + L-Glutamate <=> L-Glutamine + 5-Phospho-alpha-D-ribose 1-diphosphate + H2O (R01072, EC 2.4.2.14). Catalysed by amidophosphoribosyltransferase: HCG51_12425.
Step 2: 5-Phosphoribosylamine <=> 5'-Phosphoribosylglycinamide. ATP + 5-Phosphoribosylamine + Glycine <=> ADP + Orthophosphate + 5'-Phosphoribosylglycinamide (R04144, EC 6.3.4.13). Catalysed by phosphoribosylamine---glycine ligase: purD (HCG51_05105).
Step 3: 5'-Phosphoribosylglycinamide <=> 5'-Phosphoribosyl-N-formylglycinamide. 10-Formyltetrahydrofolate + 5'-Phosphoribosylglycinamide <=> Tetrahydrofolate + 5'-Phosphoribosyl-N-formylglycinamide (R04325, EC 2.1.2.2). Catalysed by phosphoribosylglycinamide formyltransferase 1: HCG51_30785. Alternatively: Formate + ATP + 5'-Phosphoribosylglycinamide <=> ADP + Orthophosphate + 5'-Phosphoribosyl-N-formylglycinamide (R06974, EC 6.3.1.21). Catalysed by phosphoribosylglycinamide formyltransferase 2: purT (HCG51_33735).
Step 4: 5'-Phosphoribosyl-N-formylglycinamide <=> 2-(Formamido)-N1-(5'-phosphoribosyl)acetamidine. ATP + 5'-Phosphoribosyl-N-formylglycinamide + L-Glutamine + H2O <=> ADP + Orthophosphate + 2-(Formamido)-N1-(5'-phosphoribosyl)acetamidine + L-Glutamate (R04463, EC 6.3.5.3). Catalysed by phosphoribosylformylglycinamidine synthase subunit PurS: purS (HCG51_26530); phosphoribosylformylglycinamidine synthase subunit PurQ / glutaminase: purQ (HCG51_26525); phosphoribosylformylglycinamidine synthase subunit PurL: purL (HCG51_12435).
Step 5: 2-(Formamido)-N1-(5'-phosphoribosyl)acetamidine <=> Aminoimidazole ribotide. ATP + 2-(Formamido)-N1-(5'-phosphoribosyl)acetamidine <=> ADP + Orthophosphate + Aminoimidazole ribotide (R04208, EC 6.3.3.1). Catalysed by phosphoribosylformylglycinamidine cyclo-ligase: HCG51_00325.
Step 6: Aminoimidazole ribotide <=> 5-Carboxyamino-1-(5-phospho-D-ribosyl)imidazole. ATP + Aminoimidazole ribotide + HCO3- <=> ADP + Orthophosphate + 5-Carboxyamino-1-(5-phospho-D-ribosyl)imidazole (R07404, EC 6.3.4.18). Catalysed by 5-(carboxyamino)imidazole ribonucleotide synthase: HCG51_22820.
Step 7: 5-Carboxyamino-1-(5-phospho-D-ribosyl)imidazole <=> 1-(5-Phospho-D-ribosyl)-5-amino-4-imidazolecarboxylate (R07405, EC 5.4.99.18). Catalysed by 5-(carboxyamino)imidazole ribonucleotide mutase: purE (HCG51_22975).
Step 8: 1-(5-Phospho-D-ribosyl)-5-amino-4-imidazolecarboxylate <=> 1-(5'-Phosphoribosyl)-5-amino-4-(N-succinocarboxamide)-imidazole. ATP + 1-(5-Phospho-D-ribosyl)-5-amino-4-imidazolecarboxylate + L-Aspartate <=> ADP + Orthophosphate + 1-(5'-Phosphoribosyl)-5-amino-4-(N-succinocarboxamide)-imidazole (R04591, EC 6.3.2.6). Catalysed by phosphoribosylaminoimidazole-succinocarboxamide synthase: HCG51_06550.
Step 9: 1-(5'-Phosphoribosyl)-5-amino-4-(N-succinocarboxamide)-imidazole <=> 1-(5'-Phosphoribosyl)-5-amino-4-imidazolecarboxamide. 1-(5'-Phosphoribosyl)-5-amino-4-(N-succinocarboxamide)-imidazole <=> Fumarate + 1-(5'-Phosphoribosyl)-5-amino-4-imidazolecarboxamide (R04559, EC 4.3.2.2). Catalysed by adenylosuccinate lyase: HCG51_22705.
Step 10: 1-(5'-Phosphoribosyl)-5-amino-4-imidazolecarboxamide <=> 1-(5'-Phosphoribosyl)-5-formamido-4-imidazolecarboxamide. 10-Formyltetrahydrofolate + 1-(5'-Phosphoribosyl)-5-amino-4-imidazolecarboxamide <=> Tetrahydrofolate + 1-(5'-Phosphoribosyl)-5-formamido-4-imidazolecarboxamide (R04560, EC 2.1.2.3). Catalysed by phosphoribosylaminoimidazolecarboxamide formyltransferase / IMP cyclohydrolase: purH (HCG51_31460).
Step 11: 1-(5'-Phosphoribosyl)-5-formamido-4-imidazolecarboxamide <=> IMP. IMP + H2O <=> 1-(5'-Phosphoribosyl)-5-formamido-4-imidazolecarboxamide (R01127, EC 3.5.4.10). Catalysed by phosphoribosylaminoimidazolecarboxamide formyltransferase / IMP cyclohydrolase: purH.

Pentose phosphate pathway (Pentose phosphate cycle) (module M00004, complete in this genome)
Step 1: beta-D-Glucose 6-phosphate <=> D-Glucono-1,5-lactone 6-phosphate. beta-D-Glucose 6-phosphate + NADP+ <=> D-Glucono-1,5-lactone 6-phosphate + NADPH + H+ (R02736, EC 1.1.1.363, 1.1.1.49). Catalysed by glucose-6-phosphate 1-dehydrogenase: HCG51_18325. Alternatively: beta-D-Glucose 6-phosphate + NAD+ <=> D-Glucono-1,5-lactone 6-phosphate + NADH + H+ (R10907, EC 1.1.1.363). Catalysed by glucose-6-phosphate 1-dehydrogenase: HCG51_18325.
Step 2: D-Glucono-1,5-lactone 6-phosphate <=> 6-Phospho-D-gluconate. D-Glucono-1,5-lactone 6-phosphate + H2O <=> 6-Phospho-D-gluconate (R02035, EC 3.1.1.31). Catalysed by 6-phosphogluconolactonase: pgl (HCG51_22575).
Step 3: 6-Phospho-D-gluconate <=> D-Ribulose 5-phosphate. 6-Phospho-D-gluconate + NADP+ <=> D-Ribulose 5-phosphate + CO2 + NADPH + H+ (R01528, EC 1.1.1.44). Catalysed by 6-phosphogluconate dehydrogenase: gndA (HCG51_17345). Alternatively: 6-Phospho-D-gluconate + NAD+ <=> D-Ribulose 5-phosphate + CO2 + NADH + H+ (R10221, EC 1.1.1.343). Catalysed by 6-phosphogluconate dehydrogenase: gndA.
Step 4: D-Ribulose 5-phosphate <=> D-Xylulose 5-phosphate. Reaction R01529 (HCG51_05425), as in step 13 of module M00165.
Step 5: From the product of step 3: D-Ribulose 5-phosphate <=> D-Ribose 5-phosphate. Reaction R01056 (rpiA), as in step 12 of module M00165.
Step 6: D-Ribose 5-phosphate + D-Xylulose 5-phosphate <=> Sedoheptulose 7-phosphate + D-Glyceraldehyde 3-phosphate. Reaction R01641 (tkt), as in step 11 of module M00165.
Step 7: Sedoheptulose 7-phosphate + D-Glyceraldehyde 3-phosphate <=> D-Erythrose 4-phosphate + D-Fructose 6-phosphate. Reaction R08575 (HCG51_17935, tal, HCG51_29480), as in step 9 of module M00165.
Step 8: D-Erythrose 4-phosphate + D-Xylulose 5-phosphate <=> D-Fructose 6-phosphate + D-Glyceraldehyde 3-phosphate. Reaction R01067 (tkt), as in step 7 of module M00165.
Step 9: D-Fructose 6-phosphate <=> alpha-D-Glucose 6-phosphate. alpha-D-Glucose 6-phosphate <=> D-Fructose 6-phosphate (R13199, EC 5.3.1.9). Catalysed by glucose-6-phosphate isomerase: HCG51_18440.
Step 10: alpha-D-Glucose 6-phosphate <=> beta-D-Glucose 6-phosphate (R02739, EC 5.3.1.9). Catalysed by glucose-6-phosphate isomerase: HCG51_18440.

Glycolysis (Embden-Meyerhof pathway), glucose => pyruvate (module M00001, complete in this genome)
Step 1: alpha-D-Glucose <=> alpha-D-Glucose 6-phosphate. ATP + alpha-D-Glucose <=> ADP + alpha-D-Glucose 6-phosphate (R01786, EC 2.7.1.2). Catalysed by glucokinase: HCG51_14985; glucokinase: HCG51_09280, HCG51_21795. Alternatively: Polyphosphate + alpha-D-Glucose <=> Polyphosphate + alpha-D-Glucose 6-phosphate (R02189, EC 2.7.1.63). Catalysed by polyphosphate glucokinase: HCG51_31095.
Step 2: alpha-D-Glucose 6-phosphate <=> D-Fructose 6-phosphate. Reaction R13199 (HCG51_18440), as in step 9 of module M00004.
Step 3: D-Fructose 6-phosphate <=> D-Fructose 1,6-bisphosphate. ATP + D-Fructose 6-phosphate <=> ADP + D-Fructose 1,6-bisphosphate (R00756, EC 2.7.1.11). Catalysed by ATP-dependent phosphofructokinase / diphosphate-dependent phosphofructokinase: HCG51_26620, HCG51_27110.
Step 4: D-Fructose 1,6-bisphosphate <=> Glycerone phosphate + D-Glyceraldehyde 3-phosphate. Reaction R01068 (fba, HCG51_32630), as in step 5 of module M00165.
Step 5: Glycerone phosphate <=> D-Glyceraldehyde 3-phosphate. Reaction R01015 (HCG51_24135), as in step 4 of module M00165.
Step 6: D-Glyceraldehyde 3-phosphate <=> 3-Phospho-D-glyceroyl phosphate. Reaction R01061 (gap, HCG51_06105), as in step 3 of module M00165. Alternatively: Reaction R01063 (HCG51_06105), as in step 3 of module M00165.
Step 7: 3-Phospho-D-glyceroyl phosphate <=> 3-Phospho-D-glycerate. Reaction R01512 (HCG51_12520), as in step 2 of module M00165.
Step 8: 3-Phospho-D-glycerate <=> 2-Phospho-D-glycerate. 2-Phospho-D-glycerate <=> 3-Phospho-D-glycerate (R01518, EC 5.4.2.12). Catalysed by 2,3-bisphosphoglycerate-independent phosphoglycerate mutase: HCG51_30595.
Step 9: 2-Phospho-D-glycerate <=> Phosphoenolpyruvate. 2-Phospho-D-glycerate <=> Phosphoenolpyruvate + H2O (R00658, EC 4.2.1.11). Catalysed by enolase 1/2/3: eno (HCG51_23920).
Step 10: Phosphoenolpyruvate <=> Pyruvate. ATP + Pyruvate <=> ADP + Phosphoenolpyruvate (R00200, EC 2.7.1.40). Catalysed by pyruvate kinase: pyk (HCG51_17940), pyk (HCG51_21105), HCG51_30375.

Heme biosynthesis, plants and bacteria, glutamate => heme (module M00121, complete in this genome)
Step 1: L-Glutamate <=> L-Glutamyl-tRNA(Glu). tRNA(Glu) + L-Glutamate + ATP <=> L-Glutamyl-tRNA(Glu) + Diphosphate + AMP (R05578, EC 6.1.1.17). Catalysed by glutamyl-tRNA synthetase: HCG51_23440.
Step 2: L-Glutamyl-tRNA(Glu) <=> (S)-4-Amino-5-oxopentanoate. L-Glutamyl-tRNA(Glu) + NADPH + H+ <=> (S)-4-Amino-5-oxopentanoate + tRNA(Glu) + NADP+ (R04109, EC 1.2.1.70). Catalysed by glutamyl-tRNA reductase: HCG51_18390.
Step 3: (S)-4-Amino-5-oxopentanoate <=> 5-Aminolevulinate. 5-Aminolevulinate <=> (S)-4-Amino-5-oxopentanoate (R02272, EC 5.4.3.8). Catalysed by glutamate-1-semialdehyde 2,1-aminomutase: hemL (HCG51_08375), HCG51_13075, HCG51_30210.
Step 4: 5-Aminolevulinate <=> Porphobilinogen. 2 5-Aminolevulinate <=> Porphobilinogen + 2 H2O (R00036, EC 4.2.1.24). Catalysed by porphobilinogen synthase: hemB (HCG51_12090).
Step 5: Porphobilinogen <=> Hydroxymethylbilane. 4 Porphobilinogen + H2O <=> Hydroxymethylbilane + 4 Ammonia (R00084, EC 2.5.1.61). Catalysed by hydroxymethylbilane synthase: hemC (HCG51_16825).
Step 6: Hydroxymethylbilane <=> Uroporphyrinogen III. Hydroxymethylbilane <=> Uroporphyrinogen III + H2O (R03165, EC 4.2.1.75). Catalysed by uroporphyrinogen-III synthase: HCG51_12640; uroporphyrinogen III methyltransferase / synthase: cobA (HCG51_14330).
Step 7: Uroporphyrinogen III <=> Coproporphyrinogen III. Uroporphyrinogen III <=> Coproporphyrinogen III + 4 CO2 (R03197, EC 4.1.1.37). Catalysed by uroporphyrinogen decarboxylase: HCG51_31010.
Step 8: Coproporphyrinogen III <=> Protoporphyrinogen IX. Coproporphyrinogen III + Oxygen <=> Protoporphyrinogen IX + 2 CO2 + 2 H2O (R03220, EC 1.3.3.3). Catalysed by coproporphyrinogen III oxidase: hemF (HCG51_06920), hemF (HCG51_21705). Alternatively: Coproporphyrinogen III + 2 S-Adenosyl-L-methionine <=> Protoporphyrinogen IX + 2 CO2 + 2 L-Methionine + 2 5'-Deoxyadenosine (R06895, EC 1.3.98.3). Catalysed by oxygen-independent coproporphyrinogen III oxidase: hemN (HCG51_24185), hemN (HCG51_32670).
Step 9: Protoporphyrinogen IX <=> Protoporphyrin. Protoporphyrinogen IX + 3 Acceptor <=> Protoporphyrin + 3 Reduced acceptor (R12605, EC 1.3.99.-). Catalysed by protoporphyrinogen IX oxidase: hemJ (HCG51_18020).
Step 10: Protoporphyrin <=> Heme. Protoporphyrin + Fe2+ <=> Heme + 2 H+ (R00310, EC 4.98.1.1). Catalysed by protoporphyrin/coproporphyrin ferrochelatase: HCG51_22720, HCG51_24455.

Lycopene biosynthesis, geranylgeranyl-PP => lycopene (module M00097, complete in this genome)
Step 1: Geranylgeranyl diphosphate <=> Prephytoene diphosphate. 2 Geranylgeranyl diphosphate <=> Diphosphate + Prephytoene diphosphate (R02065, EC 2.5.1.32). Catalysed by 15-cis-phytoene synthase: HCG51_26165.
Step 2: Prephytoene diphosphate <=> 15-cis-Phytoene. Prephytoene diphosphate <=> Diphosphate + 15-cis-Phytoene (R04218, EC 2.5.1.32). Catalysed by 15-cis-phytoene synthase: HCG51_26165.
Step 3: 15-cis-Phytoene <=> 15,9'-dicis-Phytofluene. 15-cis-Phytoene + Plastoquinone <=> 15,9'-dicis-Phytofluene + Plastoquinol (R09653, EC 1.3.5.5). Catalysed by 15-cis-phytoene desaturase: pds (HCG51_26170).
Step 4: 15,9'-dicis-Phytofluene <=> 9,15,9'-tricis-zeta-Carotene. 15,9'-dicis-Phytofluene + Plastoquinone <=> 9,15,9'-tricis-zeta-Carotene + Plastoquinol (R09654, EC 1.3.5.5). Catalysed by 15-cis-phytoene desaturase: pds.
Step 5: 9,15,9'-tricis-zeta-Carotene <=> 9,9'-dicis-zeta-Carotene (R09655, EC 5.2.1.12). Catalysed by zeta-carotene isomerase: HCG51_15015.
Step 6: 9,9'-dicis-zeta-Carotene <=> 7,9,9'-tricis-Neurosporene. 9,9'-dicis-zeta-Carotene + Quinone <=> 7,9,9'-tricis-Neurosporene + Hydroquinone (R09656, EC 1.3.5.6). Catalysed by zeta-carotene desaturase: zds (HCG51_23730).
Step 7: 7,9,9'-tricis-Neurosporene <=> 7,9,7',9'-tetracis-Lycopene. 7,9,9'-tricis-Neurosporene + Quinone <=> 7,9,7',9'-tetracis-Lycopene + Hydroquinone (R09658, EC 1.3.5.6). Catalysed by zeta-carotene desaturase: zds.
Step 8: 7,9,7',9'-tetracis-Lycopene <=> Lycopene (R07512, EC 5.2.1.13). Catalysed by prolycopene isomerase: crtH (HCG51_33720).
Step 9: From the product of step 2: 15-cis-Phytoene <=> all-trans-Phytofluene. Reaction R09692. No gene is listed for this step.
Step 10: all-trans-Phytofluene <=> all-trans-zeta-Carotene. all-trans-Phytofluene + Acceptor <=> all-trans-zeta-Carotene + Reduced acceptor (R04787, EC 1.3.5.5). Catalysed by 15-cis-phytoene desaturase: pds.
Step 11: all-trans-zeta-Carotene <=> all-trans-Neurosporene. all-trans-zeta-Carotene + Reduced acceptor + Oxygen <=> all-trans-Neurosporene + 2 H2O + Acceptor (R04798, EC 1.3.5.6). Catalysed by zeta-carotene desaturase: zds.
Step 12: all-trans-Neurosporene <=> Lycopene. all-trans-Neurosporene + Reduced acceptor + Oxygen <=> Lycopene + Acceptor + 2 H2O (R04800, EC 1.3.5.6). Catalysed by zeta-carotene desaturase: zds.

Phylloquinone biosynthesis, chorismate (+ phytyl-PP) => phylloquinol (module M00932, complete in this genome)
Step 1: Chorismate <=> Isochorismate (R01717, EC 5.4.4.2). Catalysed by menaquinone-specific isochorismate synthase: HCG51_21610.
Step 2: Isochorismate <=> 2-Succinyl-5-enolpyruvyl-6-hydroxy-3-cyclohexene-1-carboxylate. Isochorismate + 2-Oxoglutarate <=> 2-Succinyl-5-enolpyruvyl-6-hydroxy-3-cyclohexene-1-carboxylate + CO2 (R08165, EC 2.2.1.9). Catalysed by 2-succinyl-5-enolpyruvyl-6-hydroxy-3-cyclohexene-1-carboxylate synthase: menD (HCG51_21375).
Step 3: 2-Succinyl-5-enolpyruvyl-6-hydroxy-3-cyclohexene-1-carboxylate <=> (1R,6R)-6-Hydroxy-2-succinylcyclohexa-2,4-diene-1-carboxylate. 2-Succinyl-5-enolpyruvyl-6-hydroxy-3-cyclohexene-1-carboxylate <=> (1R,6R)-6-Hydroxy-2-succinylcyclohexa-2,4-diene-1-carboxylate + Pyruvate (R08166, EC 4.2.99.20). Catalysed by 2-succinyl-6-hydroxy-2,4-cyclohexadiene-1-carboxylate synthase: menH (HCG51_20005).
Step 4: (1R,6R)-6-Hydroxy-2-succinylcyclohexa-2,4-diene-1-carboxylate <=> 2-Succinylbenzoate. 2-Succinylbenzoate + H2O <=> (1R,6R)-6-Hydroxy-2-succinylcyclohexa-2,4-diene-1-carboxylate (R04031, EC 4.2.1.113). Catalysed by o-succinylbenzoate synthase: HCG51_21620.
Step 5: 2-Succinylbenzoate <=> 2-Succinylbenzoyl-CoA. ATP + 2-Succinylbenzoate + CoA <=> AMP + Diphosphate + 2-Succinylbenzoyl-CoA (R04030, EC 6.2.1.26). Catalysed by o-succinylbenzoate---CoA ligase: HCG51_21625.
Step 6: 2-Succinylbenzoyl-CoA <=> 1,4-Dihydroxy-2-naphthoyl-CoA. 2-Succinylbenzoyl-CoA <=> 1,4-Dihydroxy-2-naphthoyl-CoA + H2O (R07263, EC 4.1.3.36). Catalysed by naphthoate synthase: menB (HCG51_21385).
Step 7: 1,4-Dihydroxy-2-naphthoyl-CoA <=> 1,4-Dihydroxy-2-naphthoate. 1,4-Dihydroxy-2-naphthoyl-CoA + H2O <=> 1,4-Dihydroxy-2-naphthoate + CoA (R07262, EC 3.1.2.28). Catalysed by 1,4-dihydroxy-2-naphthoyl-CoA hydrolase: HCG51_21630.
Step 8: 1,4-Dihydroxy-2-naphthoate <=> 2-Carboxy-1,4-naphthoquinone. Reaction R12254. No gene is listed for this step.
Step 9: 2-Carboxy-1,4-naphthoquinone + Phytyl diphosphate <=> 2-Phytyl-1,4-naphthoquinone. Phytyl diphosphate + 2-Carboxy-1,4-naphthoquinone <=> 2-Phytyl-1,4-naphthoquinone + Diphosphate + CO2 (R12255, EC 2.5.1.130). Catalysed by 2-carboxy-1,4-naphthoquinone phytyltransferase: HCG51_21615.
Step 10: 2-Phytyl-1,4-naphthoquinone <=> Demethylphylloquinol. 2-Phytyl-1,4-naphthoquinone + NADPH + H+ <=> Demethylphylloquinol + NADP+ (R11061, EC 1.6.5.12). Catalysed by demethylphylloquinone reductase: HCG51_22050.
Step 11: Demethylphylloquinol <=> Phylloquinol. Demethylphylloquinol + S-Adenosyl-L-methionine <=> Phylloquinol + S-Adenosyl-L-homocysteine (R04994, EC 2.1.1.329). Catalysed by demethylphylloquinol methyltransferase: ubiE (HCG51_17670).
